A KEGG organism pathway
Organism: Bacillus spizizenii TU-B-10 (Prokaryotes > Bacteria > Bacilli > Bacillus)
Projected from a reference pathway through KEGG orthologs, so not all of it need apply to this organism.

## Reaction sequence 1
Step 1: 5-Phospho-alpha-D-ribose 1-diphosphate <=> 1-(5-Phospho-D-ribosyl)-ATP. 1-(5-Phospho-D-ribosyl)-ATP + Diphosphate <=> ATP + 5-Phospho-alpha-D-ribose 1-diphosphate (R01071, EC 2.4.2.17). Catalysed by ATP phosphoribosyltransferase: hisG (GYO_3829); ATP phosphoribosyltransferase regulatory subunit: GYO_3830.
Step 2: 1-(5-Phospho-D-ribosyl)-ATP => Phosphoribosyl-AMP. 1-(5-Phospho-D-ribosyl)-ATP + H2O <=> Phosphoribosyl-AMP + Diphosphate (R04035, EC 3.6.1.31). Catalysed by phosphoribosyl-AMP cyclohydrolase / phosphoribosyl-ATP pyrophosphohydrolase: GYO_3823.
Step 3: Phosphoribosyl-AMP => 5-(5-Phospho-D-ribosylaminoformimino)-1-(5-phosphoribosyl)-imidazole-4-carboxamide. Phosphoribosyl-AMP + H2O <=> 5-(5-Phospho-D-ribosylaminoformimino)-1-(5-phosphoribosyl)-imidazole-4-carboxamide (R04037, EC 3.5.4.19). Catalysed by phosphoribosyl-AMP cyclohydrolase / phosphoribosyl-ATP pyrophosphohydrolase: GYO_3823.
Step 4: 5-(5-Phospho-D-ribosylaminoformimino)-1-(5-phosphoribosyl)-imidazole-4-carboxamide <=> N-(5'-Phospho-D-1'-ribulosylformimino)-5-amino-1-(5''-phospho-D-ribosyl)-4-imidazolecarboxamide (R04640, EC 5.3.1.16). Catalysed by phosphoribosylformimino-5-aminoimidazole carboxamide ribotide isomerase: hisA (GYO_3825).
Step 5: N-(5'-Phospho-D-1'-ribulosylformimino)-5-amino-1-(5''-phospho-D-ribosyl)-4-imidazolecarboxamide => D-erythro-1-(Imidazol-4-yl)glycerol 3-phosphate. N-(5'-Phospho-D-1'-ribulosylformimino)-5-amino-1-(5''-phospho-D-ribosyl)-4-imidazolecarboxamide + L-Glutamine <=> D-erythro-1-(Imidazol-4-yl)glycerol 3-phosphate + 1-(5'-Phosphoribosyl)-5-amino-4-imidazolecarboxamide + L-Glutamate (R04558, EC 4.3.2.10). Catalysed by imidazole glycerol-phosphate synthase subunit HisF: hisF (GYO_3824); imidazole glycerol-phosphate synthase subunit HisH: hisH (GYO_3826).
Step 6: D-erythro-1-(Imidazol-4-yl)glycerol 3-phosphate => 3-(Imidazol-4-yl)-2-oxopropyl phosphate. D-erythro-1-(Imidazol-4-yl)glycerol 3-phosphate <=> 3-(Imidazol-4-yl)-2-oxopropyl phosphate + H2O (R03457, EC 4.2.1.19). Catalysed by imidazoleglycerol-phosphate dehydratase: hisB (GYO_3827).
Step 7: 3-(Imidazol-4-yl)-2-oxopropyl phosphate <=> L-Histidinol phosphate. L-Histidinol phosphate + 2-Oxoglutarate <=> 3-(Imidazol-4-yl)-2-oxopropyl phosphate + L-Glutamate (R03243, EC 2.6.1.9). Catalysed by histidinol-phosphate aminotransferase: hisC (GYO_2489).
Step 8: L-Histidinol phosphate => L-Histidinol. L-Histidinol phosphate + H2O <=> L-Histidinol + Orthophosphate (R03013, EC 3.1.3.15). Catalysed by histidinol-phosphatase (PHP family): GYO_3208.
Step 9: L-Histidinol => L-Histidinal. L-Histidinol + NAD+ <=> L-Histidinal + NADH + H+ (R03012, EC 1.1.1.23). Catalysed by histidinol dehydrogenase: hisD (GYO_3828).
Step 10: L-Histidinal => L-Histidine. L-Histidinal + H2O + NAD+ <=> L-Histidine + NADH + H+ (R01163, EC 1.1.1.23). Catalysed by histidinol dehydrogenase: hisD.

## Reaction sequence 2 (genes listed for only part of it)
Step 1: L-Histidine => Urocanate. L-Histidine <=> Urocanate + Ammonia (R01168, EC 4.3.1.3). Catalysed by histidine ammonia-lyase: hutH (GYO_4342).
Step 2: Urocanate => 4-Imidazolone-5-propanoate. 4-Imidazolone-5-propanoate <=> Urocanate + H2O (R02914, EC 4.2.1.49). Catalysed by urocanate hydratase: hutU (GYO_4343).
Step 3: 4-Imidazolone-5-propanoate => N-Formimino-L-glutamate. 4-Imidazolone-5-propanoate + H2O <=> N-Formimino-L-glutamate (R02288, EC 3.5.2.7). Catalysed by imidazolonepropionase: hutI (GYO_4344).
Step 4: N-Formimino-L-glutamate => N-Formyl-L-glutamate. Reaction R02286. No gene is listed for this step.
Step 5: N-Formyl-L-glutamate => L-Glutamate. Reaction R00525. No gene is listed for this step.
  Alternative to steps 4-5: N-Formimino-L-glutamate => L-Glutamate. N-Formimino-L-glutamate + H2O <=> L-Glutamate + Formamide (R02285, EC 3.5.3.8). Catalysed by formiminoglutamase: hutG (GYO_4345).

## Further reactions
  Imidazole-4-acetaldehyde => Imidazole-4-acetate. Imidazole-4-acetaldehyde + NAD+ + H2O <=> Imidazole-4-acetate + NADH + H+ (R04065, EC 1.2.1.3). Catalysed by aldehyde dehydrogenase (NAD+): GYO_2333, GYO_4287, GYO_4393.

Name of this pathway: Histidine metabolism - Bacillus spizizenii TU-B-10
KEGG pathway bst00340
Class: Metabolism > Amino acid metabolism

## Modules complete in this genome
  Histidine biosynthesis, PRPP => histidine (M00026)
  Histidine degradation, histidine => N-formiminoglutamate => glutamate (M00045)
